Glutamate metabolism in Escherichia coli KTE225
Subsystem of AGORA2 Escherichia coli KTE225, a genome-scale metabolic model of Escherichia coli KTE225, version 2.01. It holds 12 reactions and 24 genes.

reaction | equation | compartment | EC | gene rule | PMID
GLUHL: D-Glutamate hydro-lyase (cyclizing) | D-Glutamate <=> 5-Oxo-D-proline + Water | cytosol | - | A17O_RS04110 | -
GLUR: glutamate racemase | D-Glutamate <=> L-glutamate | cytosol | 5.1.1.3 | 1181771.3.744.peg | -
ABTAr: 4-aminobutyrate transaminase | 4-Aminobutanoate + 2-Oxoglutarate <=> L-glutamate + Succinic semialdehyde | cytosol | 2.6.1.19 | A17O_RS03830 or A17O_RS10955 | -
ALATA_L: L-Alanine Transaminase | 2-Oxoglutarate + L-alanine <=> L-glutamate + Pyruvate | cytosol | 2.6.1.2 | 1181771.3.3903.peg | -
G1PT: ATP:L-glutamate 1-phosphotransferase | ATP + L-glutamate + proton <=> ADP + L-Glutamyl 1-phosphate | cytosol | - | A17O_RS02455 or WP_000111269.1 | -
GLNS: Glutamine Synthetase | ATP + L-glutamate + Ammonium => ADP + L-glutamine + proton + hydrogenphosphate | cytosol | 6.3.1.2 | 1181771.3.640_18.peg | -
GLUN: glutaminase | L-glutamine + Water => L-glutamate + Ammonium | cytosol | 1.4.1.13, 1.4.7.1, 3.5.1.2, 3.5.1.38, 4.3.3.6, 6.3.4.2, 6.3.5.2, 6.3.5.4, 6.3.5.5 | 1181771.3.1789.peg or 1181771.3.2958.peg | -
GLUDC: Glutamate Decarboxylase | L-glutamate + proton => 4-Aminobutanoate + Carbon dioxide | cytosol | 4.1.1.15 | (A17O_RS10285 or A17O_RS22825 or A17O_RS10290) or (WP_001295380.1 or WP_000978649.1) | -
GLUOX: L-Glutamate:NADP+ oxidoreductase (transaminating) | 2 L-glutamate + Nicotinamide adenine dinucleotide phosphate <=> 2-Oxoglutarate + L-glutamine + proton + Nicotinamide adenine dinucleotide phosphate - reduced | cytosol | 1.4.1.13 | (A17O_RS04050 or A17O_RS00850) and A17O_RS00855 | -
GLUSx: glutamate synthase (NADH2) | 2-Oxoglutarate + L-glutamine + proton + Nicotinamide adenine dinucleotide - reduced => 2 L-glutamate + Nicotinamide adenine dinucleotide | cytosol | 1.4.1.13 | 1181771.3.4054_2.peg or 1181771.3.4207_2.peg or 1181771.3.4503_2.peg or 1181771.3.4900_1.peg or 1181771.3.4901_2.peg | -
P5CD: 1-pyrroline-5-carboxylate dehydrogenase | 1-Pyrroline-5-carboxylate + 2 Water + Nicotinamide adenine dinucleotide => L-glutamate + proton + Nicotinamide adenine dinucleotide - reduced | cytosol | 1.5.1.12 | A17O_RS12880 | -
PUTA3: 1-pyrroline-5-carboxylate dehydrogenase | L-Glutamate 5-semialdehyde + Water + Nicotinamide adenine dinucleotide => L-glutamate + 2 proton + Nicotinamide adenine dinucleotide - reduced | cytosol | 1.5.1.12 | A17O_RS12880 | -